Biotin metabolism in Clostridium tetani (strain Massachusetts / E88)
Subsystem of Path2Models BMID000000140941, a genome-scale metabolic model of Clostridium tetani (strain Massachusetts / E88). It holds 11 reactions and 10 genes.
The model assigns no subsystems; reactions are grouped by the KEGG pathway of their KEGG reaction, so a group may be only a fragment of its pathway. Arrows are two-way because the pipeline did not curate directions.

reaction | equation | compartment | EC | gene rule | PMID
MNXR48741_i: Biotinyl-5'-AMP:apo-[carboxylase] ligase (AMP-forming) | H(+) + AMP + Holo-[carboxylase] <=> biotinyl-5'-AMP + Apo-[carboxylase] | intracellular | 6.3.4.10, 6.3.4.11, 6.3.4.15, 6.3.4.9 | CTC_RS04255 [CTC00852] | -
MNXR934_i: biotin:CoA ligase (AMP-forming) | H(+) + ATP + biotin <=> diphosphate(3-) + biotinyl-5'-AMP | intracellular | 6.2.1.11, 6.3.4.10, 6.3.4.11, 6.3.4.15, 6.3.4.9 | CTC_RS04255 [CTC00852] | -
MNXR59220_i: dethiobiotin:sulfur sulfurtransferase | 2 H(+) + dethiobiotin(1-) + 2 S-adenosyl-L-methionine + 2 e(-) + a sulfur acceptor <=> biotin + 2 5'-deoxyadenosine + 2 L-methionine zwitterion | intracellular | 2.8.1.6 | bioB [CTC00151] or hydE [CTC01327] | -
MNXR1455_i: 7,8-Diaminononanoate:carbon-dioxide cyclo-ligase | 3 H(+) + dethiobiotin(1-) + ADP + phosphate <=> 7,8-diaminononanoate cation + CO(2) + ATP | intracellular | 6.3.3.3 | bioD [CTC01860] or MetaCyc_GJAM_1708_MONOMER | -
MNXR61371_i: glutaryl-[acp]-methyl-ester:malonyl-[acyl-carrier protein] C-acyltransferase (decarboxylating) | CO(2) + holo-[acyl-carrier protein] + 3-Ketopimeloyl-[acp] methyl ester <=> carboxyacetyl-[acyl-carrier protein] + Glutaryl-[acp] methyl ester | intracellular | 2.3.1.179, 2.3.1.41 | fabF [CTC00131] | -
MNXR61367_i: malonyl-[acyl-carrier protein]-methyl-ester:malonyl-[acyl-carrier protein] C-acyltransferase | CO(2) + holo-[acyl-carrier protein] + 3-Ketoglutaryl-[acp] methyl ester <=> carboxyacetyl-[acyl-carrier protein] + Malonyl-[acp] methyl ester | intracellular | 2.3.1.179, 2.3.1.41 | fabF [CTC00131] | -
MNXR700_i: S-Adenosyl-L-methionine:8-amino-7-oxononanoate aminotransferase | 8-amino-7-oxononanoic acid zwitterion + S-adenosyl-L-methionine <=> 7,8-diaminononanoate cation + S-adenosyl-4-methylthio-2-oxobutanoate | intracellular | 2.6.1.62 | MetaCyc_GJAM_659_MONOMER | -
MNXR61368_i: 3-hydroxyglutaryl-[acp]-methyl-ester:NADP+ oxidoreductase | H(+) + NADPH + 3-Ketoglutaryl-[acp] methyl ester <=> NADP(+) + 3-Hydroxyglutaryl-[acp] methyl ester | intracellular | 1.1.1.100 | fabG [CTC00130] or ymfI [CTC00798] | -
MNXR61369_i: 3-hydroxyglutaryl-[acp]-methyl-ester hydro-lyase | H2O + Enoylglutaryl-[acp] methyl ester <=> 3-Hydroxyglutaryl-[acp] methyl ester | intracellular | 4.2.1.59 | fabZ [CTC00133] | -
MNXR61372_i: 3-hydroxypimeloyl-[acp]-methyl-ester:NADP+ oxidoreductase | H(+) + NADPH + 3-Ketopimeloyl-[acp] methyl ester <=> NADP(+) + 3-Hydroxypimeloyl-[acp] methyl ester | intracellular | 1.1.1.100 | fabG [CTC00130] or ymfI [CTC00798] | -
MNXR61373_i: 3-hydroxypimeloyl-[acp]-methyl-ester hydro-lyase | H2O + Enoylpimeloyl-[acp] methyl ester <=> 3-Hydroxypimeloyl-[acp] methyl ester | intracellular | 4.2.1.59 | fabZ [CTC00133] | -